103621.21 (emmamglass/ProbioticsAndWomensHealth): Fatty Acid Degradation
Organism: Actinomyces urogenitalis
3 reactions and 5 genes.
The model file names no subsystems; reactions are grouped by the subsystem or pathway that their identifiers have in BiGG, VMH, KEGG or MetaCyc, so a group may be only a fragment of its pathway.
Gene identifiers with a prefix, such as blo:BL1090, appear to be sequence matches in KEGG and can belong to other species.

- 1-Alcohol + NAD <-> RCHO + NADH + H+ in the cytosol. primary_alcohol:NAD+ oxidoreductase (EC 1.1.1.1, 1.1.1.71), encoded by blo:BL1090 or ret:RHE_CH00460 or sauo:BV401_09085.
- Butyryl-CoA + FAD <-> Crotonyl-CoA + FADH2 in the cytosol. Butanoyl-CoA:oxygen 2-oxidoreductase (EC 1.3.3.6, 1.3.8.1, 1.3.99.-), encoded by fnu:FN1424.
- Crotonyl-CoA + H2O <-> (S)-3-Hydroxybutyryl-CoA in the cytosol. Probable Enoyl-Coa Hydratase/Isomerase (EC 4.2.1.-, 4.2.1.17, 4.2.1.55), encoded by dex:HWD60_13890.